Pantothenate and CoA biosynthesis in Clostridium phytofermentans (strain ATCC 700394 / DSM 18823 / ISDg)
Subsystem of Path2Models BMID000000141295, a genome-scale metabolic model of Clostridium phytofermentans (strain ATCC 700394 / DSM 18823 / ISDg). It holds 17 reactions and 23 genes.
The model assigns no subsystems; reactions are grouped by the KEGG pathway of their KEGG reaction, so a group may be only a fragment of its pathway. Arrows are two-way because the pipeline did not curate directions.

- H(+) + 2 pyruvate <-> CO(2) + 2-acetyllactate in the intracellular. pyruvate:pyruvate acetaldehydetransferase (decarboxylating) (EC 2.2.1.6, 4.1.3.18), encoded by Cphy_3021 or Cphy_3347 or MetaCyc_GHCL_3075_MONOMER or MetaCyc_GHCL_3407_MONOMER.
- H(+) + 2-acetyllactate + NADPH <-> NADP(+) + 2,3-dihydroxy-3-methylbutanoate in the intracellular. 2,3-Dihydroxy-3-methylbutanoate:NADP+ oxidoreductase (isomerizing) (EC 1.1.1.86), encoded by Cphy_3020 or MetaCyc_GHCL_3074_MONOMER.
- 2,3-dihydroxy-3-methylbutanoate <-> H2O + 3-methyl-2-oxobutanoate in the intracellular. 2,3-Dihydroxy-3-methylbutanoate hydro-lyase (EC 4.2.1.9), encoded by Cphy_3348 or Cphy_3830 or MetaCyc_GHCL_3408_MONOMER or MetaCyc_GHCL_3902_MONOMER.
- 3-methyl-2-oxobutanoate + L-glutamate <-> L-valine zwitterion + 2-oxoglutarate in the intracellular. L-Valine:2-oxoglutarate aminotransferase (EC 2.6.1.42, 2.6.1.6), encoded by Cphy_0537 or MetaCyc_GHCL_580_MONOMER.
- H(+) + uracil + NADPH <-> NADP(+) + 5,6-dihydrouracil in the intracellular. 5,6-Dihydrouracil:NADP+ oxidoreductase (EC 1.3.1.1, 1.3.1.2), no gene assigned.
- H2O + 5,6-dihydrouracil <-> H(+) + N-carbamoyl-beta-alaninate in the intracellular. 5,6-Dihydrouracil amidohydrolase (EC 3.5.2.2), encoded by Cphy_1496 or MetaCyc_GHCL_697_MONOMER or MetaCyc_GHCL_3838_MONOMER or MetaCyc_GHCL_1538_MONOMER.
- 2 H(+) + H2O + N-carbamoyl-beta-alaninate <-> CO(2) + beta-alanine zwitterion + NH4(+) in the intracellular. N-Carbamoyl-beta-alanine amidohydrolase (EC 3.5.1.6), no gene assigned.
- H(+) + N-[(R)-4-phosphonatopantothenoyl]-L-cysteinate <-> CO(2) + D-pantetheine 4'-phosphate in the intracellular. N-[(R)-4'-Phosphopantothenoyl]-L-cysteine carboxy-lyase (EC 4.1.1.36), no gene assigned.
- H(+) + D-pantetheine 4'-phosphate + ADP <-> pantetheine + ATP in the intracellular. ATP:pantothenate 4'-phosphotransferase (EC 2.7.1.33, 2.7.1.34), encoded by Cphy_0424.
- H(+) + ATP + D-pantetheine 4'-phosphate <-> diphosphate(3-) + 3'-dephospho-CoA(2-) in the intracellular. ATP:pantetheine-4'-phosphate adenylyltransferase (EC 2.7.7.3), encoded by Cphy_1322 or MetaCyc_GHCL_1364_MONOMER.
- H(+) + CoA + ADP <-> ATP + 3'-dephospho-CoA(2-) in the intracellular. ATP:dephospho-CoA 3'-phosphotransferase (EC 2.7.1.24), encoded by Cphy_2802 or MetaCyc_GHCL_2844_MONOMER.
- H2O + 3'-dephospho-CoA(2-) <-> 2 H(+) + AMP + D-pantetheine 4'-phosphate in the intracellular. Dephospho-CoA nucleotidohydrolase (EC 3.6.1.9), encoded by Cphy_1322.
- H2O + holo-[acyl-carrier protein] <-> apo-[acyl-carrier protein] + D-pantetheine 4'-phosphate in the intracellular. [Acyl-carrier-protein] 4'-pantetheine-phosphohydrolase (EC 3.1.4.14), no gene assigned.
- CoA + apo-[acyl-carrier protein] <-> adenosine 3',5'-bisphosphate + holo-[acyl-carrier protein] in the intracellular. CoA:apo-[acyl-carrier-protein] pantetheinephosphotransferase (EC 2.7.8.-, 2.7.8.7), encoded by Cphy_0903 or MetaCyc_GHCL_947_MONOMER.
- (R)-4'-phosphopantothenate + L-cysteine zwitterion + CTP(3-) <-> H(+) + diphosphate(3-) + CMP + N-[(R)-4-phosphonatopantothenoyl]-L-cysteinate in the intracellular. (R)-4'-Phosphopantothenate:L-cysteine ligase (EC 6.3.2.5), no gene assigned.
- H(+) + N-[(R)-4-phosphonatopantothenoyl]-L-cysteinate + ADP <-> ATP + N-[(R)-pantothenoyl]-L-cysteinate in the intracellular. ATP:pantothenate 4'-phosphotransferase (EC 2.7.1.33), encoded by Cphy_0424.
- H(+) + (R)-4'-phosphopantothenate + ADP <-> ATP + (R)-pantothenate in the intracellular. ATP:pantothenate 4'-phosphotransferase (EC 2.7.1.33), encoded by Cphy_0424.

Genes: Cphy_1496, MetaCyc_GHCL_697_MONOMER, MetaCyc_GHCL_3838_MONOMER, MetaCyc_GHCL_1538_MONOMER, Cphy_0537, MetaCyc_GHCL_580_MONOMER, Cphy_3348, Cphy_3830, MetaCyc_GHCL_3408_MONOMER, MetaCyc_GHCL_3902_MONOMER, Cphy_3021, Cphy_3347, MetaCyc_GHCL_3075_MONOMER, MetaCyc_GHCL_3407_MONOMER, Cphy_2802, MetaCyc_GHCL_2844_MONOMER, Cphy_0903, MetaCyc_GHCL_947_MONOMER, Cphy_0424, Cphy_3020, MetaCyc_GHCL_3074_MONOMER, Cphy_1322, MetaCyc_GHCL_1364_MONOMER